Tyrosine metabolism in Mycobacterium houstonense type strain ATCC 49403
Subsystem of EMBL GEMs Mycobacterium houstonense type strain ATCC 49403, a genome-scale metabolic model of Mycobacterium houstonense type strain ATCC 49403. It holds 3 reactions and 4 genes.
The model file names no subsystems; reactions are grouped by the subsystem or pathway that their identifiers have in BiGG, VMH, KEGG or MetaCyc, so a group may be only a fragment of its pathway.

1. 5 carboxymethyl 2 hydroxymuconate delta isomerase, EC 5.3.3.10
   5-Carboxymethyl-2-hydroxymuconate → 5-Carboxy-2-oxohept-3-enedioate  (cytosol)

2. 2-hydroxyhepta-2,4-diene-1,7-dioate isomerase
   2-Hydroxyhepta-2-4-dienedioate ⇌ 2-Oxohept-3-ene-1,7-dioate  (cytosol)
   Genes: WP_066895982.1 or WP_066897913.1 or WP_066901979.1

3. 2-oxo-hept-3-ene-1,7-dioate hydratase, EC 4.2.1.-
   H2O + 2-Oxohept-3-ene-1,7-dioate → 2,4-Dihydroxyhept-2-enedioate  (cytosol)
   Genes: WP_066899939.1

Genes: WP_066895982.1, WP_066897913.1, WP_066901979.1, WP_066899939.1